One subsystem of AGORA2 Bacillus subtilis subsp subtilis str NCIB 3610, a genome-scale metabolic model of Bacillus subtilis subsp subtilis str NCIB 3610, version 2.01: 15 reactions and 13 genes.

1. 2,5-dioxopentanoate:NADP+ 5-oxidoreductase, EC 1.2.1.3, 1.2.1.26
   2,5-Dioxopentanoate + H2O + NADP+ <=> 2-Oxoglutarate + 2 H+ + NADPH  (cytosol)
   Genes: BS3610_RS02220

2. L-arabinitol:NADP oxidoreductase, EC 1.1.1.21
   L-arabinitol + NADP+ <=> L-arabinose + H+ + NADPH  (cytosol)
   Genes: BS3610_RS18915 or BS3610_RS16520

3. L-arabinose isomerase, EC 5.3.1.4
   L-arabinose <=> L-Ribulose  (cytosol)

4. altronate hydrolase, EC 4.2.1.7
   D-Altronate => 2-Dehydro-3-deoxy-D-gluconate + H2O  (cytosol)
   Genes: BS3610_RS07650

5. 2-dehydro-3-deoxygluconokinase, EC 2.7.1.178, 2.7.1.45
   2-Dehydro-3-deoxy-D-gluconate + ATP => 2-Dehydro-3-deoxy-D-gluconate 6-phosphate + ADP + H+  (cytosol)
   Genes: BS3610_RS12885

6. glucuronate isomerase (D-glucuronate), EC 5.3.1.12
   D-glucuronate <=> D-Fructuronate  (cytosol)
   Genes: BS3610_RS07605

7. Mannonate oxidoreductase, EC 1.1.1.57
   D-Mannonate + NAD+ <=> D-Fructuronate + H+ + NADH  (cytosol)
   Genes: BS3610_RS07630

8. glucuronate isomerase (D-galacturonate), EC 5.3.1.12
   D-Galacturonate <=> D-Tagaturonate  (cytosol)
   Genes: BS3610_RS07605

9. tagaturonate reductase, EC 1.1.1.58
   D-Altronate + NAD+ <=> H+ + NADH + D-Tagaturonate  (cytosol)
   Genes: BS3610_RS07645

10. D-mannonate hydrolyase, EC 4.2.1.8
   D-Mannonate => 2-Dehydro-3-deoxy-D-gluconate + H2O  (cytosol)
   Genes: BS3610_RS07625

11. L-ribulose-5-phosphate 3-epimerase, EC 5.1.3.22, 5.-.-.-
   L-Ribulose 5-phosphate <=> L-Xylulose 5-phosphate  (cytosol)
   Genes: 535026.3.1712_38.peg

12. L-ribulose-phosphate 4-epimerase, EC 5.1.3.4
   L-Ribulose 5-phosphate <=> D-xylulose 5-phosphate(2-)  (cytosol)
   Genes: BS3610_RS16390

13. Rhamnulokinase, EC 2.7.1.5
   ATP + L-xylulose <=> ADP + H+ + L-Xylulose 1-phosphate  (cytosol)
   Genes: BS3610_RS17745

14. UDPglucoseNAD+ oxidoreductase, EC 1.1.1.22
   H2O + 2 NAD+ + UDPglucose <=> 3 H+ + 2 NADH + UDP-D-glucuronate  (cytosol)

15. xylose isomerase, EC 5.3.1.5
   aldehydo-D-xylose <=> D-xylulose  (cytosol)
   Genes: BS3610_RS10440

Subsystem: Pentose and glucuronate interconversions